AGORA2 Salmonella enterica subsp enterica serovar Agona str 55 U 08: N-glycan degradation
Organism: Salmonella enterica subsp enterica serovar Agona str 55 U 08
8 reactions and 9 genes.

1. alpha-L-fucoside fucohydrolase (AFFH)
   alpha-L-Fucoside + H2O ⇌ L-fucose + alcohol  (cytosol)
   Genes: WP_000024783.1

2. CMP-N-acetylneuraminate:alpha-N-acetylneuraminyl-2,3-beta-D-galactoside alpha-2,8-N-acetylneuraminyltransferase (ANANBGANANT)
   CMP-N-acetyl-beta-neuraminate(2-) + alpha-N-acetylneuraminosyl-(2->3)-beta-D-galactosyl-(1->4)-beta-D-glucosylceramide(1-) ⇌ CMP + GD3 + H+  (cytosol)
   Genes: SA55_RS08590 or WP_000348074.1

3. CMP-N-acetylneuraminate:alpha-N-acetylneuraminyl-2,3-beta-D-galactoside alpha-2,8-N-acetylneuraminyltransferase (ANANGAANT)
   alpha-N-Acetylneuraminyl-2,3-beta-D-galactosyl-R + CMP-N-acetyl-beta-neuraminate(2-) ⇌ alpha-N-Acetylneuraminyl-2,8-alpha-N-acetylneuraminyl-2,3-beta-D- galactosyl-R + CMP + H+  (cytosol)
   Genes: SA55_RS08590 or WP_000348074.1

4. Acylneuraminyl hydrolase (ANH)
   N-acetylneuraminate + GT1b ⇌ GQ1 + H2O  (cytosol)
   Genes: SA55_RS13515 or WP_000871527.1

5. Acylneuraminyl hydrolase (ANMNLH)
   N-acetylneuraminate + D-galactosyl-N-acylsphingosine + H+ ⇌ N-Acetylneuraminyl-Galactosylceramide + H2O  (cytosol)
   Genes: WP_000871527.1 or SA55_RS13515

6. beta-L-galactose-1-phosphate phosphohydrolase (BGALPPH)
   D-galactopyranose 1-phosphate + H2O ⇌ L-Galactose + phosphate  (cytosol)
   Genes: WP_000830109.1

7. Dolichyl-beta-D-mannosyl-phosphate dolichylphosphohydrolase (DCLMPDOH)
   Dolichyl phosphate D-mannose, human liver homolog + 10 H2O ⇌ dolichyl phosphate(2-) + 10 H+ + 10 D-Mannose  (cytosol)
   Genes: WP_000595626.1

8. UDP-alpha-D-galactose:D-galactosyl-(1->4)-beta-D-glucosyl-R 3-beta-galactosyltransferase (GALGGT)
   D-Galactosyl-1,4-beta-D-glucosyl-R + UDP-D-galactose(2-) ⇌ D-Galactosyl-1,3-beta-D-galactosyl-1,4-beta-D-glucosyl-R + H+ + UDP  (cytosol)
   Genes: SA55_RS24365 or WP_000741214.1

Genes: WP_000024783.1, SA55_RS08590, WP_000348074.1, SA55_RS13515, WP_000871527.1, WP_000830109.1, WP_000595626.1, SA55_RS24365, WP_000741214.1